Nicotinate and nicotinamide metabolism - Saccharolobus islandicus Y.N.15.51
KEGG pathway sin00760
Organism: Saccharolobus islandicus Y.N.15.51 (Prokaryotes > Archaea > Thermoproteota > Saccharolobus)
Derived from the reference map by orthology, which does not show that the pathway is active here.
Class: Metabolism > Metabolism of cofactors and vitamins

NAD biosynthesis, aspartate => quinolinate => NAD (module M00115, partly present)
Step 1: L-Aspartate => Iminoaspartate. L-Aspartate + Oxygen <=> Iminoaspartate + Hydrogen peroxide (R00481, EC 1.4.3.16). Catalysed by L-aspartate oxidase: YN1551_1635.
Step 2: Iminoaspartate => Quinolinate. Quinolinate + 2 H2O + Orthophosphate <=> Iminoaspartate + Glycerone phosphate (R04292, EC 2.5.1.72). Catalysed by quinolinate synthase: YN1551_1636.
Step 3: Quinolinate => Nicotinate D-ribonucleotide. Nicotinate D-ribonucleotide + Diphosphate + CO2 <=> Quinolinate + 5-Phospho-alpha-D-ribose 1-diphosphate (R03348, EC 2.4.2.19). Catalysed by nicotinate-nucleotide pyrophosphorylase (carboxylating): YN1551_1634.
Step 4: Nicotinate D-ribonucleotide <=> Deamino-NAD+. ATP + Nicotinate D-ribonucleotide <=> Diphosphate + Deamino-NAD+ (R03005, EC 2.7.7.1). Catalysed by nicotinamide-nucleotide adenylyltransferase: YN1551_0959.
Step 5: Deamino-NAD+ => NAD+. ATP + Deamino-NAD+ + Ammonia <=> AMP + Diphosphate + NAD+ (R00189, EC 6.3.1.5). Catalysed by NAD+ synthase: YN1551_3159.

Further reactions
- Nicotinate D-ribonucleotide <=> Nicotinate. Nicotinate D-ribonucleotide + Diphosphate + ADP + Orthophosphate <=> Nicotinate + 5-Phospho-alpha-D-ribose 1-diphosphate + ATP + H2O + H+ (R01724, EC 6.3.4.21). Catalysed by nicotinate phosphoribosyltransferase: YN1551_1059.
- Nicotinamide D-ribonucleotide <=> NAD+. ATP + Nicotinamide D-ribonucleotide <=> Diphosphate + NAD+ (R00137, EC 2.7.7.1). Catalysed by nicotinamide-nucleotide adenylyltransferase: YN1551_0959.
- NAD+ => NADP+. ATP + NAD+ <=> ADP + NADP+ (R00104, EC 2.7.1.23). Catalysed by NAD+ kinase: YN1551_0035.
- NAD+ => Nicotinamide. NAD+ + Histone N6-acetyl-L-lysine + H2O <=> Nicotinamide + Histone-L-lysine + O-Acetyl-ADP-ribose + H+ (R10633, EC 2.3.1.286). Catalysed by NAD-dependent protein deacetylase/lipoamidase: YN1551_2875.
- NAD+ => Nicotinamide. NAD+ + Protein N6-acetyl-L-lysine + H2O <=> Nicotinamide + Protein lysine + O-Acetyl-ADP-ribose + H+ (R10634, EC 2.3.1.286). Catalysed by NAD-dependent protein deacetylase/lipoamidase: YN1551_2875.
